Vitamin b6 metabolism in Saccharomyces cerevisiae S288C
Subsystem of The Consensus Genome-Scale Metabolic Model of Yeast (cltorrealba/DC_dFBA_Zenteno), a genome-scale metabolic model of Saccharomyces cerevisiae S288C. It holds 12 reactions and 9 genes.

reaction | equation | compartment | EC | gene rule | PMID
4-hydroxy-L-threonine synthase | 4-(phosphonooxy)-L-threonine + H2O => 4-hydroxy-L-threonine + phosphate | cytoplasm | 4.2.3.1 | THR4 [YCR053W] | 8082795
pyridoxine oxidase | oxygen + pyridoxine => hydrogen peroxide + pyridoxal | cytoplasm | 1.4.3.5 | PDX3 [YBR035C] | -
pyridoxal oxidase | ammonium + 2 H2O + 0.5 oxygen + pyridoxal => 2 hydrogen peroxide + pyridoxamine | cytoplasm | 1.4.3.5 | PDX3 [YBR035C] | -
pyridoxamine kinase | ATP + pyridoxamine => ADP + H+ + pyridoxamine 5'-phosphate | cytoplasm | - | BUD17 [YNR027W] | -
pyridoxamine 5'-phosphate oxidase | H2O + oxygen + pyridoxamine 5'-phosphate => ammonium + hydrogen peroxide + pyridoxal 5'-phosphate | cytoplasm | 1.4.3.5 | PDX3 [YBR035C] | -
D-ribose 5-phosphate,D-glyceraldehyde 3-phosphate pyridoxal 5-phosphate-lyase (glutamine-hydrolyzing) | glyceraldehyde 3-phosphate + L-glutamine + aldehydo-D-ribose 5-phosphate <=> H+ + 3 H2O + L-glutamate + phosphate + pyridoxal 5'-phosphate | cytoplasm | 4.3.3.6, 3.5.1.2 | SNO3 [YFL060C] or SNO2 [YNL334C] | -
D-ribulose 5-phosphate,D-glyceraldehyde 3-phosphate pyridoxal 5-phosphate-lyase | D-ribulose 5-phosphate + glyceraldehyde 3-phosphate + L-glutamine <=> H+ + 3 H2O + L-glutamate + phosphate + pyridoxal 5'-phosphate | cytoplasm | 4.3.3.6, 3.5.1.2 | SNZ3 [YFL059W] or SNZ2 [YNL333W] | -
pyridoxamine phosphatase | H2O + pyridoxamine 5'-phosphate => phosphate + pyridoxamine | cytoplasm | - | - | -
pyridoxal kinase | ATP + pyridoxal => ADP + H+ + pyridoxal 5'-phosphate | cytoplasm | - | BUD17 [YNR027W] | -
Pyridoxine:NADP+ 4-oxidoreductase | NADP(+) + pyridoxine <=> H+ + NADPH + pyridoxal | cytoplasm | 1.1.1.65 | YPR127W | -
pyridoxine kinase | ATP + pyridoxine => ADP + H+ + pyridoxine 5'-phosphate | cytoplasm | 2.7.1.35 | BUD16 [YEL029C] | -
pyridoxine 5'-phosphate oxidase | oxygen + pyridoxine 5'-phosphate => hydrogen peroxide + pyridoxal 5'-phosphate | cytoplasm | 1.4.3.5 | PDX3 [YBR035C] | -

Genes: THR4, PDX3, BUD17, BUD16, SNO3, SNO2, SNZ3, SNZ2, YPR127W